One subsystem of bin6_SPAdes_re-assembly_contigs.fa_assembly.RAST.mdl (vicru93/Community-scale-metabolic-modelling-in-AD), a genome-scale metabolic model of an organism or community that the file does not name: 17 reactions and 24 genes.
The model file names no subsystems; reactions are grouped by the subsystem or pathway that their identifiers have in BiGG, VMH, KEGG or MetaCyc, so a group may be only a fragment of its pathway.

- ATP + D-Glycero-D-manno-heptose1-phosphate => PPi + ADP-D-glycero-D-manno-heptose in the cytosol. ATP:D-glycero-beta-D-manno-heptose 1-phosphate adenylyltransferase (EC 2.7.7.70), encoded by (bin6_SPAdes_re-assembly_contigs.fa_assembly.RAST.CDS.2879 and bin6_SPAdes_re-assembly_contigs.fa_assembly.RAST.CDS.797) or (bin6_SPAdes_re-assembly_contigs.fa_assembly.RAST.CDS.2879 and bin6_SPAdes_re-assembly_contigs.fa_assembly.RAST.CDS.797).
- ADP-D-glycero-D-manno-heptose <=> ADP-L-glycero-D-manno-heptose in the cytosol. ADP-D-glycero-D-manno-heptose 6-epimerase (EC 5.1.3.20), encoded by bin6_SPAdes_re-assembly_contigs.fa_assembly.RAST.CDS.351_mRNA and bin6_SPAdes_re-assembly_contigs.fa_assembly.RAST.CDS.351.
- Sedoheptulose7-phosphate <=> D-Glycero-D-manno-heptose7-phosphate in the cytosol. D-glycero-beta-D-manno-heptose-7-phosphate aldose-ketose-isomerase (EC 5.3.1.28), encoded by bin6_SPAdes_re-assembly_contigs.fa_assembly.RAST.CDS.2090 and bin6_SPAdes_re-assembly_contigs.fa_assembly.RAST.CDS.2090_mRNA.
- ATP + D-Glycero-D-manno-heptose7-phosphate => ADP + H+ + D-Glycero-D-manno-heptose1-7-bisphosphate in the cytosol. ATP:D-glycero-beta-D-manno-heptose 7-phosphate 1-phosphotransferase (EC 2.7.1.167), encoded by (bin6_SPAdes_re-assembly_contigs.fa_assembly.RAST.CDS.2879 and bin6_SPAdes_re-assembly_contigs.fa_assembly.RAST.CDS.797) or (bin6_SPAdes_re-assembly_contigs.fa_assembly.RAST.CDS.2879 and bin6_SPAdes_re-assembly_contigs.fa_assembly.RAST.CDS.797).
- UDP-N-acetylglucosamine + H+ + HMA => UDP-3-O-(beta-hydroxymyristoyl)-N-acetylglucosamine + ACP in the cytosol. (R)-3-Hydroxytetradecanoly-[acyl-carrier-protein]:UDP-N-acetyl-glucosamine 3-O-(3-hydroxytetradecanoyl)transferase (EC 2.3.1.129), encoded by bin6_SPAdes_re-assembly_contigs.fa_assembly.RAST.CDS.806 and bin6_SPAdes_re-assembly_contigs.fa_assembly.RAST.CDS.806_mRNA.
- H2O + UDP-3-O-(beta-hydroxymyristoyl)-N-acetylglucosamine <=> Acetate + UDP-3-O-(beta-hydroxymyristoyl)-D-glucosamine in the cytosol. UDP-3-O-[(3R)-3-hydroxymyristoyl]-N-acetylglucosamine amidohydrolase (EC 3.5.1.108), encoded by bin6_SPAdes_re-assembly_contigs.fa_assembly.RAST.CDS.355.
- UDP-3-O-(beta-hydroxymyristoyl)-D-glucosamine + HMA => UDP-2,3-bis(3-hydroxytetradecanoyl)glucosamine + ACP in the cytosol. (3R)-3-hydroxymyristoyl-[acyl-carrier protein]:UDP-3-O-[(3R)-3-hydroxymyristoyl]-alpha-D-glucosamine N-acetyltransferase (EC 2.3.1.191), encoded by bin6_SPAdes_re-assembly_contigs.fa_assembly.RAST.CDS.357 and bin6_SPAdes_re-assembly_contigs.fa_assembly.RAST.CDS.2276.
- UDP-2,3-bis(3-hydroxytetradecanoyl)glucosamine + Lipid X <=> UDP + Lipid A disaccharide in the cytosol. UDP-2,3-bis(3-hydroxytetradecanoyl)glucosamine:2,3-bis-(3-hydroxytetradecanoyl)-alpha-D-glucosaminyl-1-phosphate 2,3-bis(3-hydroxytetradecanoyl)-glucosaminyltransferase (EC 2.4.1.182), encoded by bin6_SPAdes_re-assembly_contigs.fa_assembly.RAST.CDS.2306 and bin6_SPAdes_re-assembly_contigs.fa_assembly.RAST.CDS.2306_mRNA.
- ATP + Lipid A disaccharide => ADP + H+ + Lipid IV(A) in the cytosol. ATP:2,3,2',3'-tetrakis(3-hydroxytetradecanoyl)-D-glucosaminyl-beta-D-1,6-glucosaminyl-alpha-phosphate 4-O'-phosphotransferase (EC 2.7.1.130), encoded by bin6_SPAdes_re-assembly_contigs.fa_assembly.RAST.CDS.2767 and bin6_SPAdes_re-assembly_contigs.fa_assembly.RAST.CDS.2767_mRNA.
- CMP-KDO + Lipid IV(A) <=> CMP + H+ + KDO-lipid IV(A) in the cytosol. CMP-3-deoxy-D-manno-oct-2-ulosonate:lipid IVA 3-deoxy-D-manno-oct-2-ulosonate transferase (EC 2.4.99.12), encoded by bin6_SPAdes_re-assembly_contigs.fa_assembly.RAST.CDS.353.
- CMP-KDO + KDO-lipid IV(A) <=> CMP + H+ + kdo2-lipid iva in the cytosol. CMP-3-deoxy-D-manno-oct-2-ulosonate:(KDO)-lipid IVA 3-deoxy-D-manno-oct-2-ulosonate transferase (EC 2.4.99.13), encoded by bin6_SPAdes_re-assembly_contigs.fa_assembly.RAST.CDS.353.
- kdo2-lipid iva + Dodecanoyl-ACP => Lauroyl-KDO2-lipid IV(A) + ACP in the cytosol. Endotoxin Synthesis (lauroyl transferase) (EC 2.3.1.241, 2.3.1.-), no gene assigned.
- H2O + UDP-2,3-bis(3-hydroxytetradecanoyl)glucosamine => 2 H+ + UMP + Lipid X in the cytosol. UDP-2,3-bis[(3R)-3-hydroxymyristoyl]-alpha-D-glucosamine 2,3-bis[(3R)-3-hydroxymyristoyl]-beta-D-glucosaminyl 1-phosphate phosphohydrolase (EC 3.6.1.54), encoded by bin6_SPAdes_re-assembly_contigs.fa_assembly.RAST.CDS.298 and bin6_SPAdes_re-assembly_contigs.fa_assembly.RAST.CDS.298_mRNA.
- Sedoheptulose7-phosphate <=> (5R)-5-[(1R)-1-hydroxy-2-(phosphonatooxy)ethyl]-alpha-D-lyxopyranose in the cytosol. D-glycero-alpha-D-manno-heptose 7-phosphate aldose-ketose-isomerase (EC 5.3.1.28), encoded by bin6_SPAdes_re-assembly_contigs.fa_assembly.RAST.CDS.2090 and bin6_SPAdes_re-assembly_contigs.fa_assembly.RAST.CDS.2090_mRNA.
- H2O + Phosphoenolpyruvate + D-Arabinose5-phosphate => Phosphate + 3-Deoxy-D-manno-octulosonate8-phosphate in the cytosol. phosphoenolpyruvate:D-arabinose-5-phosphate C-(1-carboxyvinyl)transferase (phosphate-hydrolysing, 2-carboxy-2-oxoethyl-forming) (EC 2.5.1.55, 4.1.2.16), no gene assigned.
- H2O + 3-Deoxy-D-manno-octulosonate8-phosphate => Phosphate + KDO in the cytosol. 3-Deoxy-D-manno-octulosonate-8-phosphate 8-phosphohydrolase (EC 3.1.3.45), encoded by bin6_SPAdes_re-assembly_contigs.fa_assembly.RAST.CDS.3601_mRNA and bin6_SPAdes_re-assembly_contigs.fa_assembly.RAST.CDS.331_mRNA and bin6_SPAdes_re-assembly_contigs.fa_assembly.RAST.CDS.3601 and bin6_SPAdes_re-assembly_contigs.fa_assembly.RAST.CDS.331.
- CTP + KDO => PPi + H+ + CMP-KDO in the cytosol. CTP:3-deoxy-D-manno-octulosonate cytidylyltransferase (EC 2.7.7.38), encoded by bin6_SPAdes_re-assembly_contigs.fa_assembly.RAST.CDS.1030_mRNA and bin6_SPAdes_re-assembly_contigs.fa_assembly.RAST.CDS.1030.

Subsystem: Lipopolysaccharide biosynthesis